AGORA2 Campylobacter jejuni subsp jejuni H22082: Fatty acid oxidation
Organism: Campylobacter jejuni subsp jejuni H22082
3 reactions and 6 genes.

- acyl carrier protein + Acetyl-CoA <-> Acetyl-ACP + CoA in the cytosol. Acetyl Coenzyme A Acp Transacylase (EC 2.3.1.38), encoded by CJJH22082_RS0104415 and (CJJH22082_RS0108720 or CJJH22082_RS0100550).
- (S)-3-Hydroxyacyl-CoA + NAD+ <-> 3-Oxoacyl-CoA + H+ + NADH in the cytosol. (3S)-3-Hydroxyacyl-CoA:NAD+ oxidoreductase, encoded by WP_002858316.1.
- O2 + Palmitoyl-CoA (n-C16:0CoA) + All-trans-Retinol -> Retinyl Palmitate + CoA + H2O in the cytosol. Palmitoyl-CoA:retinol O-acyltransferase, encoded by WP_019260300.1 or CJJH22082_RS0101650.

Genes: CJJH22082_RS0104415, CJJH22082_RS0108720, CJJH22082_RS0100550, WP_002858316.1, WP_019260300.1, CJJH22082_RS0101650